One subsystem of mouse brain-specific GEM (BaloniLab/iMiceBrain), a genome-scale metabolic model of Mus musculus: 1729 reactions and 259 genes (part 7 of 11).

reaction | equation | compartment | EC | gene rule | PMID
Resistance-Nodulation-Cell Division (RND) TCDB:2.A.60.1.14 | Bicarbonate [cytoplasm] + 1-(S-Glutathionyl)-2,4-Dinitrobenzene [cytoplasm] + Sulfochenodeoxycholate [extracellular] -> Bicarbonate [extracellular] + 1-(S-Glutathionyl)-2,4-Dinitrobenzene [extracellular] + Sulfochenodeoxycholate [cytoplasm] | several | - | Slco1a5 | -
Resistance-Nodulation-Cell Division (RND) TCDB:2.A.60.1.14 | Bicarbonate [cytoplasm] + S-Glutathionyl-Ethacrynic-Acid [cytoplasm] + Sulfochenodeoxycholate [extracellular] -> Bicarbonate [extracellular] + S-Glutathionyl-Ethacrynic-Acid [extracellular] + Sulfochenodeoxycholate [cytoplasm] | several | - | Slco1a5 | -
Prostaglandine E1 transport (ATP-dependent) | H2O [cytoplasm] + ATP [cytoplasm] + Prostaglandin E1 [cytoplasm] -> H+ [cytoplasm] + ADP [cytoplasm] + Orthophosphate [cytoplasm] + Prostaglandin E1 [extracellular] | several | - | Abcc4 | -
Resistance-Nodulation-Cell Division (RND) TCDB:2.A.60.1.5 | Bicarbonate [cytoplasm] + Prostaglandin E1 [extracellular] + Glutathionyl-Leuc4 [cytoplasm] -> Bicarbonate [extracellular] + Prostaglandin E1 [cytoplasm] + Glutathionyl-Leuc4 [extracellular] | several | - | Slco2b1 | -
Organic anion transporter 5 Utilized transport | Prostaglandin E1 [extracellular] <-> Prostaglandin E1 [cytoplasm] | several | - | Slc22a27 or Slc22a19 or Slc22a26 or Slc22a29 or Slc22a30 or Slc22a28 | -
Resistance-Nodulation-Cell Division (RND) TCDB:2.A.60.1.5 | Bicarbonate [cytoplasm] + S-Glutathionyl-Ethacrynic-Acid [cytoplasm] + Prostaglandin E1 [extracellular] -> Bicarbonate [extracellular] + S-Glutathionyl-Ethacrynic-Acid [extracellular] + Prostaglandin E1 [cytoplasm] | several | - | Slco2b1 | -
Resistance-Nodulation-Cell Division (RND) TCDB:2.A.60.1.5 | Bicarbonate [cytoplasm] + 1-(S-Glutathionyl)-2,4-Dinitrobenzene [cytoplasm] + Prostaglandin E1 [extracellular] -> Bicarbonate [extracellular] + 1-(S-Glutathionyl)-2,4-Dinitrobenzene [extracellular] + Prostaglandin E1 [cytoplasm] | several | - | Slco2b1 | -
Tauroursodeoxycholic acid 3-sulfate ABC bile acid transporter | H2O [cytoplasm] + ATP [cytoplasm] + Tauroursodeoxycholic acid 3-sulfate [cytoplasm] -> H+ [cytoplasm] + ADP [cytoplasm] + Orthophosphate [cytoplasm] + Tauroursodeoxycholic acid 3-sulfate [extracellular] | several | - | Abcc3 or Abcc4 or Abcc2 or Abcg2 | -
Hyocholic acid ABC bile acid transporter | H2O [cytoplasm] + ATP [cytoplasm] + Hyocholic acid; gamma-Muricholate [cytoplasm] -> H+ [cytoplasm] + ADP [cytoplasm] + Orthophosphate [cytoplasm] + Hyocholic acid; gamma-Muricholate [extracellular] | several | - | Abcc3 or Abcb11 or Abcc2 | -
Hyocholic acid transport via sodium cotransport | 2 Sodium [extracellular] + Hyocholic acid; gamma-Muricholate [extracellular] -> 2 Sodium [cytoplasm] + Hyocholic acid; gamma-Muricholate [cytoplasm] | several | - | Slc10a1 or Slc10a2 | -
ATP-binding Cassette (ABC) TCDB:3.A.1.201.2 | H2O [cytoplasm] + ATP [cytoplasm] + Taurochenodeoxycholate [cytoplasm] -> H+ [cytoplasm] + ADP [cytoplasm] + Orthophosphate [cytoplasm] + Taurochenodeoxycholate [extracellular] | several | - | Abcb11 | -
Glycoside-Pentoside-Hexuronide (GPH):Cation Symporter TCDB:2.A.28.1.1 | 2 Sodium [extracellular] + Taurochenodeoxycholate [extracellular] -> 2 Sodium [cytoplasm] + Taurochenodeoxycholate [cytoplasm] | several | - | Slc10a1 | -
Resistance-Nodulation-Cell Division (RND) TCDB:2.A.60.1.14 | Bicarbonate [cytoplasm] + S-Glutathionyl-Ethacrynic-Acid [cytoplasm] + Taurochenodeoxycholate [extracellular] -> Bicarbonate [extracellular] + S-Glutathionyl-Ethacrynic-Acid [extracellular] + Taurochenodeoxycholate [cytoplasm] | several | - | Slco1a5 | -
Resistance-Nodulation-Cell Division (RND) TCDB:2.A.60.1.14 | Bicarbonate [cytoplasm] + Taurochenodeoxycholate [extracellular] + Glutathionyl-Leuc4 [cytoplasm] -> Bicarbonate [extracellular] + Taurochenodeoxycholate [cytoplasm] + Glutathionyl-Leuc4 [extracellular] | several | - | Slco1a5 | -
Resistance-Nodulation-Cell Division (RND) TCDB:2.A.60.1.14 | Bicarbonate [cytoplasm] + 1-(S-Glutathionyl)-2,4-Dinitrobenzene [cytoplasm] + Taurochenodeoxycholate [extracellular] -> Bicarbonate [extracellular] + 1-(S-Glutathionyl)-2,4-Dinitrobenzene [extracellular] + Taurochenodeoxycholate [cytoplasm] | several | - | Slco1a5 | -
Resistance-Nodulation-Cell Division (RND) TCDB:2.A.60.1.5 | Bicarbonate [cytoplasm] + S-Glutathionyl-Ethacrynic-Acid [cytoplasm] + Prostaglandin-D3 [extracellular] -> Bicarbonate [extracellular] + S-Glutathionyl-Ethacrynic-Acid [extracellular] + Prostaglandin-D3 [cytoplasm] | several | - | Slco2b1 | -
Resistance-Nodulation-Cell Division (RND) TCDB:2.A.60.1.5 | Bicarbonate [cytoplasm] + 1-(S-Glutathionyl)-2,4-Dinitrobenzene [cytoplasm] + W-Hydroxyl Arachidonic Acid [extracellular] -> Bicarbonate [extracellular] + 1-(S-Glutathionyl)-2,4-Dinitrobenzene [extracellular] + W-Hydroxyl Arachidonic Acid [cytoplasm] | several | - | Slco2b1 | -
Transport of W-Hydroxyl Arachidonic Acid, Active Transport | H2O [cytoplasm] + ATP [cytoplasm] + W-Hydroxyl Arachidonic Acid [cytoplasm] -> H+ [cytoplasm] + ADP [cytoplasm] + Orthophosphate [cytoplasm] + W-Hydroxyl Arachidonic Acid [extracellular] | several | - | - | -
Resistance-Nodulation-Cell Division (RND) TCDB:2.A.60.1.5 | Bicarbonate [cytoplasm] + Glutathionyl-Leuc4 [cytoplasm] + W-Hydroxyl Arachidonic Acid [extracellular] -> Bicarbonate [extracellular] + Glutathionyl-Leuc4 [extracellular] + W-Hydroxyl Arachidonic Acid [cytoplasm] | several | - | Slco2b1 | -
Resistance-Nodulation-Cell Division (RND) TCDB:2.A.60.1.5 | Bicarbonate [cytoplasm] + S-Glutathionyl-Ethacrynic-Acid [cytoplasm] + W-Hydroxyl Arachidonic Acid [extracellular] -> Bicarbonate [extracellular] + S-Glutathionyl-Ethacrynic-Acid [extracellular] + W-Hydroxyl Arachidonic Acid [cytoplasm] | several | - | Slco2b1 | -
Resistance-Nodulation-Cell Division (RND) TCDB:2.A.60.1.5 | Bicarbonate [cytoplasm] + 1-(S-Glutathionyl)-2,4-Dinitrobenzene [cytoplasm] + Prostaglandin-C2 [extracellular] -> Bicarbonate [extracellular] + 1-(S-Glutathionyl)-2,4-Dinitrobenzene [extracellular] + Prostaglandin-C2 [cytoplasm] | several | - | Slco2b1 | -
Oxalate transport via bicarbonate countertransport | 2 Bicarbonate [cytoplasm] + Oxalate [extracellular] -> 2 Bicarbonate [extracellular] + Oxalate [cytoplasm] | several | - | Slc26a2 or Slc26a1 or Slc26a3 | -
Sulfate transport via oxalate countertransport (2:1) | Oxalate [cytoplasm] + 2 Sulfate [extracellular] -> 2 Sulfate [cytoplasm] + Oxalate [extracellular] | several | - | Slc26a6 | -
Active transport | H2O [cytoplasm] + Sulfate [cytoplasm] + ATP [cytoplasm] -> H+ [cytoplasm] + ADP [cytoplasm] + Orthophosphate [cytoplasm] + Sulfate [extracellular] | several | - | - | -
Sulfate transport via sodium symport | 2 Sodium [extracellular] + Sulfate [extracellular] <-> Sulfate [cytoplasm] + 2 Sodium [cytoplasm] | several | - | Slc13a4 | -
Transport of Methylmalonate, Antiport with Sulphate | Sulfate [extracellular] + Methylmalonate [cytoplasm] <-> Sulfate [cytoplasm] + Methylmalonate [extracellular] | several | - | - | -
Transport of Methylmalonate, Antiport with Phsophate | Orthophosphate [extracellular] + Methylmalonate [cytoplasm] <-> Orthophosphate [cytoplasm] + Methylmalonate [extracellular] | several | - | - | -
Transport of Methylmalonate, Antiport with Sulphite | Methylmalonate [cytoplasm] + Sulfite [extracellular] <-> Sulfite [cytoplasm] + Methylmalonate [extracellular] | several | - | - | -
Transport of Methylmalonate, Antiport with Thio-Sulphate | Methylmalonate [cytoplasm] + Thiosulfate [extracellular] <-> Thiosulfate [cytoplasm] + Methylmalonate [extracellular] | several | - | - | -
Thiosulfate transport via sodium symport | 3 Sodium [extracellular] + Thiosulfate [extracellular] <-> 3 Sodium [cytoplasm] + Thiosulfate [cytoplasm] | several | - | Slc13a1 | -
HMR 3951 | Sodium [cytoplasm] + Sulfite [cytoplasm] <-> Sodium [extracellular] + Sulfite [extracellular] | several | - | - | -
Zinc (Zn2+)-Iron (Fe2+) Permease (Zip), Tcdb:2.A.53.2.2 | Bicarbonate [cytoplasm] + Sulfate [extracellular] -> Sulfate [cytoplasm] + Bicarbonate [extracellular] | several | - | Slc26a1 | -
Sulfate transport via bicarbonate countertransport | 2 Bicarbonate [cytoplasm] + Sulfate [extracellular] -> Sulfate [cytoplasm] + 2 Bicarbonate [extracellular] | several | - | Slc26a7 or Slc26a9 or Slc26a2 or Slc26a8 or Slc26a11 or Slc26a1 or Slc26a3 | -
Sulfate transport, extracellular | 2 H+ [extracellular] + Sulfate [extracellular] -> 2 H+ [cytoplasm] + Sulfate [cytoplasm] | several | - | Slc26a1 or Slc26a2 | -
Sulfate transport via sodium symport | 3 Sodium [extracellular] + Sulfate [extracellular] -> Sulfate [cytoplasm] + 3 Sodium [cytoplasm] | several | - | Slc13a1 | -
Chloride transport via oxalate countertransport (2:1) | Oxalate [cytoplasm] + 2 Chloride [extracellular] -> 2 Chloride [cytoplasm] + Oxalate [extracellular] | several | - | Slc26a6 | -
Resistance-Nodulation-Cell Division (RND) TCDB:2.A.60.1.5 | Bicarbonate [cytoplasm] + 1-(S-Glutathionyl)-2,4-Dinitrobenzene [cytoplasm] + Mono(Glucosyluronic Acid)Bilirubin [extracellular] -> Bicarbonate [extracellular] + 1-(S-Glutathionyl)-2,4-Dinitrobenzene [extracellular] + Mono(Glucosyluronic Acid)Bilirubin [cytoplasm] | several | - | Slco2b1 | -
Resistance-Nodulation-Cell Division (RND) TCDB:2.A.60.1.5 | Bicarbonate [cytoplasm] + 1-(S-Glutathionyl)-2,4-Dinitrobenzene [cytoplasm] + Prostaglandin-F2Beta [extracellular] -> Bicarbonate [extracellular] + 1-(S-Glutathionyl)-2,4-Dinitrobenzene [extracellular] + Prostaglandin-F2Beta [cytoplasm] | several | - | Slco2b1 | -
Resistance-Nodulation-Cell Division (RND) TCDB:2.A.60.1.14 | Bicarbonate [cytoplasm] + S-Glutathionyl-Ethacrynic-Acid [cytoplasm] + 3,3,5-Triiodo-L-Thyronine [extracellular] -> Bicarbonate [extracellular] + S-Glutathionyl-Ethacrynic-Acid [extracellular] + 3,3,5-Triiodo-L-Thyronine [cytoplasm] | several | - | Slco1a5 | -
T3 transport via facilitated diffusion | 3,3,5-Triiodo-L-Thyronine [extracellular] <-> 3,3,5-Triiodo-L-Thyronine [cytoplasm] | several | - | Slc16a2 | -
Resistance-Nodulation-Cell Division (RND) TCDB:2.A.60.1.14 | Bicarbonate [cytoplasm] + L-Thyroxine [extracellular] + S-Glutathionyl-Ethacrynic-Acid [cytoplasm] -> Bicarbonate [extracellular] + L-Thyroxine [cytoplasm] + S-Glutathionyl-Ethacrynic-Acid [extracellular] | several | - | Slco1a5 | -
Resistance-Nodulation-Cell Division (RND) TCDB:2.A.60.1.5 | Bicarbonate [cytoplasm] + 1-(S-Glutathionyl)-2,4-Dinitrobenzene [cytoplasm] + Prostaglandin-B2 [extracellular] -> Bicarbonate [extracellular] + 1-(S-Glutathionyl)-2,4-Dinitrobenzene [extracellular] + Prostaglandin-B2 [cytoplasm] | several | - | Slco2b1 | -
Resistance-Nodulation-Cell Division (RND) TCDB:2.A.60.1.14 | Bicarbonate [cytoplasm] + S-Glutathionyl-Ethacrynic-Acid [cytoplasm] + 3,3',5'-Triiodothyronine [extracellular] -> Bicarbonate [extracellular] + S-Glutathionyl-Ethacrynic-Acid [extracellular] + 3,3',5'-Triiodothyronine [cytoplasm] | several | - | Slco1a5 | -
Resistance-Nodulation-Cell Division (RND) TCDB:2.A.60.1.5 | Bicarbonate [cytoplasm] + S-Glutathionyl-Ethacrynic-Acid [cytoplasm] + Prostaglandin-A1 [extracellular] -> Bicarbonate [extracellular] + S-Glutathionyl-Ethacrynic-Acid [extracellular] + Prostaglandin-A1 [cytoplasm] | several | - | Slco2b1 | -
Resistance-Nodulation-Cell Division (RND) TCDB:2.A.60.1.14 | Bicarbonate [cytoplasm] + S-Glutathionyl-Ethacrynic-Acid [cytoplasm] + Glycoursodeoxycholate [extracellular] -> Bicarbonate [extracellular] + S-Glutathionyl-Ethacrynic-Acid [extracellular] + Glycoursodeoxycholate [cytoplasm] | several | - | Slco1a5 | -
Resistance-Nodulation-Cell Division (RND) TCDB:2.A.60.1.5 | Bicarbonate [cytoplasm] + 1-(S-Glutathionyl)-2,4-Dinitrobenzene [cytoplasm] + Prostaglandin-F1Alpha [extracellular] -> Bicarbonate [extracellular] + 1-(S-Glutathionyl)-2,4-Dinitrobenzene [extracellular] + Prostaglandin-F1Alpha [cytoplasm] | several | - | Slco2b1 | -
Resistance-Nodulation-Cell Division (RND) TCDB:2.A.60.1.5 | Bicarbonate [cytoplasm] + S-Glutathionyl-Ethacrynic-Acid [cytoplasm] + Leukotriene F4 [extracellular] -> Bicarbonate [extracellular] + S-Glutathionyl-Ethacrynic-Acid [extracellular] + Leukotriene F4 [cytoplasm] | several | - | Slco2b1 | -
Resistance-Nodulation-Cell Division (RND) TCDB:2.A.60.1.5 | Bicarbonate [cytoplasm] + Glutathionyl-Leuc4 [cytoplasm] + Prostaglandin-A1 [extracellular] -> Bicarbonate [extracellular] + Glutathionyl-Leuc4 [extracellular] + Prostaglandin-A1 [cytoplasm] | several | - | Slco2b1 | -
Resistance-Nodulation-Cell Division (RND) TCDB:2.A.60.1.14 | Bicarbonate [cytoplasm] + S-Glutathionyl-Ethacrynic-Acid [cytoplasm] + Taurolithocholate [extracellular] -> Bicarbonate [extracellular] + S-Glutathionyl-Ethacrynic-Acid [extracellular] + Taurolithocholate [cytoplasm] | several | - | Slco1a5 | -
Resistance-Nodulation-Cell Division (RND) TCDB:2.A.60.1.5 | Bicarbonate [cytoplasm] + 1-(S-Glutathionyl)-2,4-Dinitrobenzene [cytoplasm] + Leukotriene D4 [extracellular] -> Bicarbonate [extracellular] + 1-(S-Glutathionyl)-2,4-Dinitrobenzene [extracellular] + Leukotriene D4 [cytoplasm] | several | - | Slco2b1 | -
Leukotriene D4 transport | Leukotriene D4 [extracellular] <-> Leukotriene D4 [cytoplasm] | several | - | - | -
Resistance-Nodulation-Cell Division (RND) TCDB:2.A.60.1.14 | Bicarbonate [cytoplasm] + 1-(S-Glutathionyl)-2,4-Dinitrobenzene [cytoplasm] + Bilirubin [extracellular] -> Bicarbonate [extracellular] + 1-(S-Glutathionyl)-2,4-Dinitrobenzene [extracellular] + Bilirubin [cytoplasm] | several | - | Slco1a5 | -
Resistance-Nodulation-Cell Division (RND) TCDB:2.A.60.1.5 | Bicarbonate [cytoplasm] + Leukotriene C4 [extracellular] + Glutathionyl-Leuc4 [cytoplasm] -> Bicarbonate [extracellular] + Leukotriene C4 [cytoplasm] + Glutathionyl-Leuc4 [extracellular] | several | - | Slco2b1 | -
Organic anion transporter 5 Utilized transport | Leukotriene C4 [extracellular] <-> Leukotriene C4 [cytoplasm] | several | - | Slc22a27 or Slc22a19 or Slc22a26 or Slc22a29 or Slc22a30 or Slc22a28 | -
Resistance-Nodulation-Cell Division (RND) TCDB:2.A.60.1.14 | Bicarbonate [cytoplasm] + S-Glutathionyl-Ethacrynic-Acid [cytoplasm] + Tauroursodeoxycholate [extracellular] -> Bicarbonate [extracellular] + S-Glutathionyl-Ethacrynic-Acid [extracellular] + Tauroursodeoxycholate [cytoplasm] | several | - | Slco1a5 | -
Resistance-Nodulation-Cell Division (RND) TCDB:2.A.60.1.5 | Bicarbonate [cytoplasm] + S-Glutathionyl-Ethacrynic-Acid [cytoplasm] + Prostaglandin-F1Alpha [extracellular] -> Bicarbonate [extracellular] + S-Glutathionyl-Ethacrynic-Acid [extracellular] + Prostaglandin-F1Alpha [cytoplasm] | several | - | Slco2b1 | -
Resistance-Nodulation-Cell Division (RND) TCDB:2.A.60.1.14 | Bicarbonate [cytoplasm] + Glutathionyl-Leuc4 [cytoplasm] + 3,3',5'-Triiodothyronine [extracellular] -> Bicarbonate [extracellular] + 3,3',5'-Triiodothyronine [cytoplasm] + Glutathionyl-Leuc4 [extracellular] | several | - | Slco1a5 | -
Chloride transport via bicarbonate countertransport | 2 Bicarbonate [cytoplasm] + Chloride [extracellular] -> 2 Bicarbonate [extracellular] + Chloride [cytoplasm] | several | - | Slc26a8 or Slc26a7 or Slc26a2 or Slc26a9 | -
Resistance-Nodulation-Cell Division (RND) TCDB:2.A.60.1.14 | Bicarbonate [cytoplasm] + 1-(S-Glutathionyl)-2,4-Dinitrobenzene [cytoplasm] + Taurolithocholate [extracellular] -> Bicarbonate [extracellular] + 1-(S-Glutathionyl)-2,4-Dinitrobenzene [extracellular] + Taurolithocholate [cytoplasm] | several | - | Slco1a5 | -
Resistance-Nodulation-Cell Division (RND) TCDB:2.A.60.1.5 | Bicarbonate [cytoplasm] + S-Glutathionyl-Ethacrynic-Acid [cytoplasm] + Prostaglandin-F2Beta [extracellular] -> Bicarbonate [extracellular] + S-Glutathionyl-Ethacrynic-Acid [extracellular] + Prostaglandin-F2Beta [cytoplasm] | several | - | Slco2b1 | -
Resistance-Nodulation-Cell Division (RND) TCDB:2.A.60.1.5 | Bicarbonate [cytoplasm] + 1-(S-Glutathionyl)-2,4-Dinitrobenzene [cytoplasm] + Prostaglandin-D1 [extracellular] -> Bicarbonate [extracellular] + 1-(S-Glutathionyl)-2,4-Dinitrobenzene [extracellular] + Prostaglandin-D1 [cytoplasm] | several | - | Slco2b1 | -
Resistance-Nodulation-Cell Division (RND) TCDB:2.A.60.1.5 | Bicarbonate [cytoplasm] + Glutathionyl-Leuc4 [cytoplasm] + Prostaglandin-D1 [extracellular] -> Bicarbonate [extracellular] + Glutathionyl-Leuc4 [extracellular] + Prostaglandin-D1 [cytoplasm] | several | - | Slco2b1 | -
Resistance-Nodulation-Cell Division (RND) TCDB:2.A.60.1.5 | Bicarbonate [cytoplasm] + S-Glutathionyl-Ethacrynic-Acid [cytoplasm] + Prostaglandin-C2 [extracellular] -> Bicarbonate [extracellular] + S-Glutathionyl-Ethacrynic-Acid [extracellular] + Prostaglandin-C2 [cytoplasm] | several | - | Slco2b1 | -
Resistance-Nodulation-Cell Division (RND) TCDB:2.A.60.1.14 | Bicarbonate [cytoplasm] + 1-(S-Glutathionyl)-2,4-Dinitrobenzene [cytoplasm] + Glycoursodeoxycholate [extracellular] -> Bicarbonate [extracellular] + 1-(S-Glutathionyl)-2,4-Dinitrobenzene [extracellular] + Glycoursodeoxycholate [cytoplasm] | several | - | Slco1a5 | -
Resistance-Nodulation-Cell Division (RND) TCDB:2.A.60.1.14 | Bicarbonate [cytoplasm] + S-Glutathionyl-Ethacrynic-Acid [cytoplasm] + Prostaglandin E2 [extracellular] -> Bicarbonate [extracellular] + Prostaglandin E2 [cytoplasm] + S-Glutathionyl-Ethacrynic-Acid [extracellular] | several | - | Slco1a5 | -
Prostaglandine E2 transport (ATP-dependent) | H2O [cytoplasm] + ATP [cytoplasm] + Prostaglandin E2 [cytoplasm] -> H+ [cytoplasm] + ADP [cytoplasm] + Orthophosphate [cytoplasm] + Prostaglandin E2 [extracellular] | several | - | Abcc4 | -
Resistance-Nodulation-Cell Division (RND) TCDB:2.A.60.1.14 | Bicarbonate [cytoplasm] + Glutathionyl-Leuc4 [cytoplasm] + Prostaglandin E2 [extracellular] -> Bicarbonate [extracellular] + Prostaglandin E2 [cytoplasm] + Glutathionyl-Leuc4 [extracellular] | several | - | Slco1a5 | -
Prostaglandin uniport | Prostaglandin E2 [extracellular] <-> Prostaglandin E2 [cytoplasm] | several | - | Slc22a2 or Slc22a1 | -
Resistance-Nodulation-Cell Division (RND) TCDB:2.A.60.1.14 | Bicarbonate [cytoplasm] + 1-(S-Glutathionyl)-2,4-Dinitrobenzene [cytoplasm] + Ursodeoxycholate [extracellular] -> Bicarbonate [extracellular] + 1-(S-Glutathionyl)-2,4-Dinitrobenzene [extracellular] + Ursodeoxycholate [cytoplasm] | several | - | Slco1a5 | -
Resistance-Nodulation-Cell Division (RND) TCDB:2.A.60.1.5 | Bicarbonate [cytoplasm] + S-Glutathionyl-Ethacrynic-Acid [cytoplasm] + 9S,11,15S-Trihydroxy-Thromboxa-5Z,13E-Dien-1-Oic Acid [extracellular] -> Bicarbonate [extracellular] + S-Glutathionyl-Ethacrynic-Acid [extracellular] + 9S,11,15S-Trihydroxy-Thromboxa-5Z,13E-Dien-1-Oic Acid [cytoplasm] | several | - | Slco2b1 | -
Resistance-Nodulation-Cell Division (RND) TCDB:2.A.60.1.14 | Bicarbonate [cytoplasm] + Reduced Glutathione [cytoplasm] + Ursodeoxycholate [extracellular] -> Bicarbonate [extracellular] + Reduced Glutathione [extracellular] + Ursodeoxycholate [cytoplasm] | several | - | Slco1a5 | -
Resistance-Nodulation-Cell Division (RND) TCDB:2.A.60.1.14 | Bicarbonate [cytoplasm] + S-Glutathionyl-Ethacrynic-Acid [cytoplasm] + Sulfoglycolithocholate [extracellular] -> Bicarbonate [extracellular] + S-Glutathionyl-Ethacrynic-Acid [extracellular] + Sulfoglycolithocholate [cytoplasm] | several | - | Slco1a5 | -
Resistance-Nodulation-Cell Division (RND) TCDB:2.A.60.1.14 | Bicarbonate [cytoplasm] + 1-(S-Glutathionyl)-2,4-Dinitrobenzene [cytoplasm] + Glycolithocholate [extracellular] -> Bicarbonate [extracellular] + 1-(S-Glutathionyl)-2,4-Dinitrobenzene [extracellular] + Glycolithocholate [cytoplasm] | several | - | Slco1a5 | -
Resistance-Nodulation-Cell Division (RND) TCDB:2.A.60.1.5 | Bicarbonate [cytoplasm] + S-Glutathionyl-Ethacrynic-Acid [cytoplasm] + Prostaglandin-B2 [extracellular] -> Bicarbonate [extracellular] + S-Glutathionyl-Ethacrynic-Acid [extracellular] + Prostaglandin-B2 [cytoplasm] | several | - | Slco2b1 | -
Resistance-Nodulation-Cell Division (RND) TCDB:2.A.60.1.14 | Bicarbonate [cytoplasm] + S-Glutathionyl-Ethacrynic-Acid [cytoplasm] + Sulfotaurolithocholate [extracellular] -> Bicarbonate [extracellular] + S-Glutathionyl-Ethacrynic-Acid [extracellular] + Sulfotaurolithocholate [cytoplasm] | several | - | Slco1a5 | -
Resistance-Nodulation-Cell Division (RND) TCDB:2.A.60.1.5 | Bicarbonate [cytoplasm] + 1-(S-Glutathionyl)-2,4-Dinitrobenzene [cytoplasm] + Prostaglandin-A1 [extracellular] -> Bicarbonate [extracellular] + 1-(S-Glutathionyl)-2,4-Dinitrobenzene [extracellular] + Prostaglandin-A1 [cytoplasm] | several | - | Slco2b1 | -
Resistance-Nodulation-Cell Division (RND) TCDB:2.A.60.1.5 | Bicarbonate [cytoplasm] + 1-(S-Glutathionyl)-2,4-Dinitrobenzene [cytoplasm] + Prostaglandin F2Alpha [extracellular] -> Bicarbonate [extracellular] + 1-(S-Glutathionyl)-2,4-Dinitrobenzene [extracellular] + Prostaglandin F2Alpha [cytoplasm] | several | - | Slco2b1 | -
Resistance-Nodulation-Cell Division (RND) TCDB:2.A.60.1.14 | Bicarbonate [cytoplasm] + 1-(S-Glutathionyl)-2,4-Dinitrobenzene [cytoplasm] + L-Thyroxine [extracellular] -> Bicarbonate [extracellular] + 1-(S-Glutathionyl)-2,4-Dinitrobenzene [extracellular] + L-Thyroxine [cytoplasm] | several | - | Slco1a5 | -
Resistance-Nodulation-Cell Division (RND) TCDB:2.A.60.1.5 | Bicarbonate [cytoplasm] + 1-(S-Glutathionyl)-2,4-Dinitrobenzene [cytoplasm] + Prostaglandin-B1 [extracellular] -> Bicarbonate [extracellular] + 1-(S-Glutathionyl)-2,4-Dinitrobenzene [extracellular] + Prostaglandin-B1 [cytoplasm] | several | - | Slco2b1 | -
Isocholic acid ABC bile acid transporter | H2O [cytoplasm] + ATP [cytoplasm] + Isochenodeoxycholic acid; 3beta,7alpha,12alpha-Trihydroxy-5beta-cholanic acid [cytoplasm] -> H+ [cytoplasm] + ADP [cytoplasm] + Orthophosphate [cytoplasm] + Isochenodeoxycholic acid; 3beta,7alpha,12alpha-Trihydroxy-5beta-cholanic acid [extracellular] | several | - | Abcc3 or Abcb11 or Abcc2 or Abcc4 | -
Isocholic acid transport via sodium cotransport | 2 Sodium [extracellular] + Isochenodeoxycholic acid; 3beta,7alpha,12alpha-Trihydroxy-5beta-cholanic acid [extracellular] -> 2 Sodium [cytoplasm] + Isochenodeoxycholic acid; 3beta,7alpha,12alpha-Trihydroxy-5beta-cholanic acid [cytoplasm] | several | - | Slc10a1 or Slc10a2 | -
Organic anion transporter 5 Utilized transport | Prostaglandin H2 [extracellular] <-> Prostaglandin H2 [cytoplasm] | several | - | Slc22a27 or Slc22a19 or Slc22a26 or Slc22a29 or Slc22a30 or Slc22a28 | -
Glycoside-Pentoside-Hexuronide (GPH):Cation Symporter TCDB:2.A.28.1.1 | 2 Sodium [extracellular] + Chenodeoxycholate [extracellular] -> 2 Sodium [cytoplasm] + Chenodeoxycholate [cytoplasm] | several | - | Slc10a1 | -
Resistance-Nodulation-Cell Division (RND) TCDB:2.A.60.1.14 | Bicarbonate [cytoplasm] + Chenodeoxycholate [extracellular] + Glutathionyl-Leuc4 [cytoplasm] -> Bicarbonate [extracellular] + Chenodeoxycholate [cytoplasm] + Glutathionyl-Leuc4 [extracellular] | several | - | Slco1a5 | -
Ursocholic acid ABC bile acid transporter | H2O [cytoplasm] + ATP [cytoplasm] + Ursocholic acid; 3alpha,7beta,12alpha-Trihydroxy-5beta-cholan-24-oic acid; 3alpha,7beta,12alpha-Trihydroxy-5beta-cholanic acid; 7beta-Hydroxyisocholic acid; 7-Epicholic acid [cytoplasm] -> H+ [cytoplasm] + ADP [cytoplasm] + Orthophosphate [cytoplasm] + Ursocholic acid; 3alpha,7beta,12alpha-Trihydroxy-5beta-cholan-24-oic acid; 3alpha,7beta,12alpha-Trihydroxy-5beta-cholanic acid; 7beta-Hydroxyisocholic acid; 7-Epicholic acid [extracellular] | several | - | Abcc3 or Abcb11 or Abcc2 or Abcc4 | -
Ursocholic acid transport via sodium cotransport | 2 Sodium [extracellular] + Ursocholic acid; 3alpha,7beta,12alpha-Trihydroxy-5beta-cholan-24-oic acid; 3alpha,7beta,12alpha-Trihydroxy-5beta-cholanic acid; 7beta-Hydroxyisocholic acid; 7-Epicholic acid [extracellular] -> 2 Sodium [cytoplasm] + Ursocholic acid; 3alpha,7beta,12alpha-Trihydroxy-5beta-cholan-24-oic acid; 3alpha,7beta,12alpha-Trihydroxy-5beta-cholanic acid; 7beta-Hydroxyisocholic acid; 7-Epicholic acid [cytoplasm] | several | - | Slc10a1 or Slc10a2 | -
Isochenodeoxycholic acid ABC bile acid transporter | H2O [cytoplasm] + ATP [cytoplasm] + Isochenodeoxycholic acid; 3beta,7alpha-Dihydroxy-5beta-cholanic acid [cytoplasm] -> H+ [cytoplasm] + ADP [cytoplasm] + Orthophosphate [cytoplasm] + Isochenodeoxycholic acid; 3beta,7alpha-Dihydroxy-5beta-cholanic acid [extracellular] | several | - | Abcc3 or Abcb11 or Abcc2 or Abcc4 | -
Isochenodeoxycholic acid transport via sodium cotransport | 2 Sodium [extracellular] + Isochenodeoxycholic acid; 3beta,7alpha-Dihydroxy-5beta-cholanic acid [extracellular] -> 2 Sodium [cytoplasm] + Isochenodeoxycholic acid; 3beta,7alpha-Dihydroxy-5beta-cholanic acid [cytoplasm] | several | - | Slc10a1 or Slc10a2 | -
Resistance-Nodulation-Cell Division (RND) TCDB:2.A.60.1.5 | Bicarbonate [cytoplasm] + S-Glutathionyl-Ethacrynic-Acid [cytoplasm] + 3Beta-Hydroxyandrost-5-En-17-One 3-Sulfate [extracellular] -> Bicarbonate [extracellular] + S-Glutathionyl-Ethacrynic-Acid [extracellular] + 3Beta-Hydroxyandrost-5-En-17-One 3-Sulfate [cytoplasm] | several | - | Slco2b1 | -
HMR 9623 | 2-Oxoglutarate [cytoplasm] + 3Beta-Hydroxyandrost-5-En-17-One 3-Sulfate [extracellular] -> 2-Oxoglutarate [extracellular] + 3Beta-Hydroxyandrost-5-En-17-One 3-Sulfate [cytoplasm] | several | - | Slc22a7 | -
Major Facilitator(MFS) TCDB:2.A.1.13.1 | Propionate [cytoplasm] + 2-Oxoglutarate [extracellular] <-> 2-Oxoglutarate [cytoplasm] + Propionate [extracellular] | several | - | Slc16a1 | -
Major Facilitator(MFS) TCDB:2.A.1.13.1 | (S)-Lactate [cytoplasm] + 2-Oxoglutarate [extracellular] <-> 2-Oxoglutarate [cytoplasm] + (S)-Lactate [extracellular] | several | - | Slc16a1 | -
HMR 9624 | Estrone 3-Sulfate [extracellular] + 2-Oxoglutarate [cytoplasm] -> Estrone 3-Sulfate [cytoplasm] + 2-Oxoglutarate [extracellular] | several | - | Slc22a7 | -
TCDB:2.A.29.2.4 TCDB:2.A.29.16.1 | Sodium [extracellular] + 2-Oxoglutarate [extracellular] -> Sodium [cytoplasm] + 2-Oxoglutarate [cytoplasm] | several | - | Slc25a19 or Slc25a21 | -
Organic anion transporter 5 Utilized transport | Estrone 3-Sulfate [extracellular] <-> Estrone 3-Sulfate [cytoplasm] | several | - | Slc22a27 or Slc22a19 or Slc22a26 or Slc22a29 or Slc22a30 or Slc22a28 | -
Major Facilitator(MFS) TCDB:2.A.1.13.1 | (S)-Lactate [extracellular] + All-Trans-Retinoate [cytoplasm] <-> (S)-Lactate [cytoplasm] + All-Trans-Retinoate [extracellular] | several | - | Slc16a1 | -
Major Facilitator(MFS) TCDB:2.A.1.13.1 | (S)-Lactate [cytoplasm] + Pyruvate [extracellular] <-> Pyruvate [cytoplasm] + (S)-Lactate [extracellular] | several | - | Slc16a1 | -
L-lactate reversible transport via sodium symport | Sodium [extracellular] + (S)-Lactate [extracellular] <-> Sodium [cytoplasm] + (S)-Lactate [cytoplasm] | several | - | Slc5a8 | -
HMR 9622 | (S)-Lactate [cytoplasm] + Urate [extracellular] -> (S)-Lactate [extracellular] + Urate [cytoplasm] | several | - | Slc22a12 | -
ATP-binding Cassette (ABC) TCDB:3.A.1.208.7 | H2O [cytoplasm] + ATP [cytoplasm] + Urate [cytoplasm] -> H+ [cytoplasm] + ADP [cytoplasm] + Orthophosphate [cytoplasm] + Urate [extracellular] | several | - | Abcc4 | -
Major Facilitator(MFS) TCDB:2.A.1.13.1 | Propionate [cytoplasm] + Pyruvate [extracellular] <-> Pyruvate [cytoplasm] + Propionate [extracellular] | several | - | Slc16a1 | -
Major Facilitator(MFS) TCDB:2.A.1.13.1 | Propionate [extracellular] + All-Trans-Retinoate [cytoplasm] <-> Propionate [cytoplasm] + All-Trans-Retinoate [extracellular] | several | - | Slc16a1 | -
Propionate Transport by Smct1 | Sodium [extracellular] + Propionate [extracellular] <-> Propionate [cytoplasm] + Sodium [cytoplasm] | several | - | Slc5a8 | -
Propionate transport, diffusion | Propionate [extracellular] -> Propionate [cytoplasm] | several | - | - | -
Pyruvate Transport by Smct1 | Sodium [extracellular] + Pyruvate [extracellular] <-> Sodium [cytoplasm] + Pyruvate [cytoplasm] | several | - | Slc5a8 | -
Taurohyocholic acid ABC bile acid transporter | H2O [cytoplasm] + ATP [cytoplasm] + Taurohyocholic acid; N-(3alpha,6alpha,7alpha-Trihydroxy-5beta-cholan-24-oyl)taurine [cytoplasm] -> H+ [cytoplasm] + ADP [cytoplasm] + Orthophosphate [cytoplasm] + Taurohyocholic acid; N-(3alpha,6alpha,7alpha-Trihydroxy-5beta-cholan-24-oyl)taurine [extracellular] | several | - | Abcc3 or Abcb11 or Abcc2 | -
Taurohyocholic acid transport via sodium cotransport | 2 Sodium [extracellular] + Taurohyocholic acid; N-(3alpha,6alpha,7alpha-Trihydroxy-5beta-cholan-24-oyl)taurine [extracellular] -> 2 Sodium [cytoplasm] + Taurohyocholic acid; N-(3alpha,6alpha,7alpha-Trihydroxy-5beta-cholan-24-oyl)taurine [cytoplasm] | several | - | Slc10a1 or Slc10a2 | -
Resistance-Nodulation-Cell Division (RND) TCDB:2.A.60.1.5 | Bicarbonate [cytoplasm] + Prostaglandin-A2 [extracellular] + Glutathionyl-Leuc4 [cytoplasm] -> Bicarbonate [extracellular] + Prostaglandin-A2 [cytoplasm] + Glutathionyl-Leuc4 [extracellular] | several | - | Slco2b1 | -
Resistance-Nodulation-Cell Division (RND) TCDB:2.A.60.1.14 | Bicarbonate [cytoplasm] + 1-(S-Glutathionyl)-2,4-Dinitrobenzene [cytoplasm] + Glycocholate [extracellular] -> Bicarbonate [extracellular] + 1-(S-Glutathionyl)-2,4-Dinitrobenzene [extracellular] + Glycocholate [cytoplasm] | several | - | Slco1a5 | -
Glycoside-Pentoside-Hexuronide (Gph):Cation Symporter Tcdb:2.A.28.1.1 | Sodium [extracellular] + Glycocholate [extracellular] -> Sodium [cytoplasm] + Glycocholate [cytoplasm] | several | - | Slc10a1 | -
Glycocholate transport via sodium cotransport | 2 Sodium [extracellular] + Glycocholate [extracellular] -> 2 Sodium [cytoplasm] + Glycocholate [cytoplasm] | several | - | Slc10a1 or Slc10a2 | -
Resistance-Nodulation-Cell Division (RND) TCDB:2.A.60.1.14 | Bicarbonate [cytoplasm] + Glycocholate [extracellular] + Glutathionyl-Leuc4 [cytoplasm] -> Bicarbonate [extracellular] + Glycocholate [cytoplasm] + Glutathionyl-Leuc4 [extracellular] | several | - | Slco1a5 | -
Resistance-Nodulation-Cell Division (RND) TCDB:2.A.60.1.14 | Bicarbonate [cytoplasm] + 1-(S-Glutathionyl)-2,4-Dinitrobenzene [cytoplasm] + Lithocholate [extracellular] -> Bicarbonate [extracellular] + 1-(S-Glutathionyl)-2,4-Dinitrobenzene [extracellular] + Lithocholate [cytoplasm] | several | - | Slco1a5 | -
Resistance-Nodulation-Cell Division (RND) TCDB:2.A.60.1.14 | Bicarbonate [cytoplasm] + Cholate [extracellular] + Glutathionyl-Leuc4 [cytoplasm] -> Bicarbonate [extracellular] + Cholate [cytoplasm] + Glutathionyl-Leuc4 [extracellular] | several | - | Slco1a5 | -
Cholate transport via sodium cotransport | 2 Sodium [extracellular] + Cholate [extracellular] -> 2 Sodium [cytoplasm] + Cholate [cytoplasm] | several | - | Slc10a1 or Slc10a2 | -
Resistance-Nodulation-Cell Division (RND) TCDB:2.A.60.1.14 | Bicarbonate [cytoplasm] + S-Glutathionyl-Ethacrynic-Acid [cytoplasm] + Cholate [extracellular] -> Bicarbonate [extracellular] + Cholate [cytoplasm] + S-Glutathionyl-Ethacrynic-Acid [extracellular] | several | - | Slco1a5 | -
Resistance-Nodulation-Cell Division (RND) TCDB:2.A.60.1.5 | Bicarbonate [cytoplasm] + S-Glutathionyl-Ethacrynic-Acid [cytoplasm] + Bis(Beta-Glucosyluronate)Bilirubin [extracellular] -> Bicarbonate [extracellular] + S-Glutathionyl-Ethacrynic-Acid [extracellular] + Bis(Beta-Glucosyluronate)Bilirubin [cytoplasm] | several | - | Slco2b1 | -
Resistance-Nodulation-Cell Division (RND) TCDB:2.A.60.1.5 | Bicarbonate [cytoplasm] + 1-(S-Glutathionyl)-2,4-Dinitrobenzene [cytoplasm] + Bis(Beta-Glucosyluronate)Bilirubin [extracellular] -> Bicarbonate [extracellular] + 1-(S-Glutathionyl)-2,4-Dinitrobenzene [extracellular] + Bis(Beta-Glucosyluronate)Bilirubin [cytoplasm] | several | - | Slco2b1 | -
Serotonin uniport | Serotonin [extracellular] <-> Serotonin [cytoplasm] | several | - | Slc22a1 or Slc22a2 | -
Serotonin Transport by Ent4 | H+ [extracellular] + Serotonin [extracellular] <-> H+ [cytoplasm] + Serotonin [cytoplasm] | several | - | Slc29a4 | -
Postulated transport reaction | Orotate [extracellular] <-> Orotate [cytoplasm] | several | - | - | -
Y+LAT2 Utilized transport | Sodium [extracellular] + L-Glutamine [extracellular] + L-Homoserine [cytoplasm] -> Sodium [cytoplasm] + L-Glutamine [cytoplasm] + L-Homoserine [extracellular] | several | - | Slc7a6 | -
Y+LAT2 Utilized transport | Sodium [extracellular] + L-Asparagine [extracellular] + L-Homoserine [cytoplasm] -> Sodium [cytoplasm] + L-Asparagine [cytoplasm] + L-Homoserine [extracellular] | several | - | Slc7a6 | -
Transport of L-Cysteine into the intestinal cells by ATB0 transporter | 2 Sodium [extracellular] + L-Cysteine [extracellular] + Chloride [extracellular] -> 2 Sodium [cytoplasm] + L-Cysteine [cytoplasm] + Chloride [cytoplasm] | several | - | Slc6a14 | -
Asparagine Transport by B0At3 | Sodium [extracellular] + L-Asparagine [extracellular] + Chloride [extracellular] -> Sodium [cytoplasm] + L-Asparagine [cytoplasm] + Chloride [cytoplasm] | several | - | Slc6a18 and Cltrn | -
Putrescine excretion  cytosol to extracellular | Putrescine [cytoplasm] <-> Putrescine [extracellular] | several | - | - | -
Alanine-Sodium symporter | Sodium [extracellular] + L-Alanine [extracellular] -> Sodium [cytoplasm] + L-Alanine [cytoplasm] | several | - | Slc38a2 or Slc7a2 or Slc6a14 or Slc7a1 or Slc38a1 or Slc38a4 or Slc7a3 or (Slc6a19 and Cltrn) or (Slc6a19 and Ace2) | -
Chloride transport via iodide countertransport | 2 Iodide [cytoplasm] + Chloride [extracellular] -> 2 Iodide [extracellular] + Chloride [cytoplasm] | several | - | Slc26a4 | -
Na+ / iodide cotransport | 2 Sodium [extracellular] + Iodide [extracellular] <-> 2 Sodium [cytoplasm] + Iodide [cytoplasm] | several | - | Slc5a5 | -
Iodide uniport | Iodide [extracellular] <-> Iodide [cytoplasm] | several | - | Slc5a8 | -
HMR 6989 | Sodium [extracellular] + Iodide [extracellular] -> Sodium [cytoplasm] + Iodide [cytoplasm] | several | - | Slc5a5 | -
Carnitine Transport by Atb0 | 2 Sodium [extracellular] + Chloride [extracellular] + L-Carnitine [extracellular] -> 2 Sodium [cytoplasm] + L-Carnitine [cytoplasm] + Chloride [cytoplasm] | several | - | Slc6a14 | -
L-carnitine outward transport (H+ antiport) | H+ [extracellular] + L-Carnitine [cytoplasm] -> H+ [cytoplasm] + L-Carnitine [extracellular] | several | - | Slc22a4 | -
L-carnitine inward transport by Na+ symport | Sodium [extracellular] + L-Carnitine [extracellular] -> Sodium [cytoplasm] + L-Carnitine [cytoplasm] | several | - | Slc22a5 | -
L carnitine reversible transport | L-Carnitine [extracellular] <-> L-Carnitine [cytoplasm] | several | - | Slc22a5 | -
Transport of Hexadecenoate (N-C16:1) via Carnitine Antiport | Hexadecenoate (N-C16:1) [cytoplasm] + L-Carnitine [extracellular] <-> L-Carnitine [cytoplasm] + Hexadecenoate (N-C16:1) [extracellular] | several | - | - | -
Hexadecenoate  n C161  transport in via uniport | Hexadecenoate (N-C16:1) [extracellular] <-> Hexadecenoate (N-C16:1) [cytoplasm] | several | - | Slc27a2 | -
ATP-binding Cassette (ABC) TCDB:3.A.1.211.1 | H2O [cytoplasm] + ATP [cytoplasm] + Hexadecenoate (N-C16:1) [cytoplasm] -> H+ [cytoplasm] + ADP [cytoplasm] + Orthophosphate [cytoplasm] + Hexadecenoate (N-C16:1) [extracellular] | several | - | Abca1 | -

Subsystem: Transport, extracellular